One subsystem of filtered-Reactions.tbl (DriesClose/Validation-PaRMMoSaHN), a genome-scale metabolic model of an organism or community that the file does not name: 5 reactions and 2 genes.

- D-mannose-6-phosphate <-> D-fructose-6-phosphate in the cytosol. D-mannose-6-phosphate aldose-ketose-isomerase (EC 5.3.1.8), encoded by BCPNCO_14920.
- NAD + D-Mannitol <-> H+ + NADH + D-Mannose in the cytosol. mannitol:NAD+ 1-oxidoreductase (EC 1.1.1.255), encoded by BCPNCO_03725.
- D-mannose-6-phosphate <-> 6-O-phosphonato-beta-D-fructofuranose in the cytosol. D-mannose-6-phosphate aldose-ketose-isomerase (EC 5.3.1.8), encoded by BCPNCO_14920.
- NAD + D-Mannitol <-> H+ + NADH + ALPHA-D-MANNOSE in the cytosol. mannitol:NAD+ 1-oxidoreductase (EC 1.1.1.255), encoded by BCPNCO_03725.
- NAD + D-Mannitol <-> H+ + NADH + beta-D-Mannose in the cytosol. mannitol:NAD+ 1-oxidoreductase (EC 1.1.1.255), encoded by BCPNCO_03725.

Genes: BCPNCO_14920, BCPNCO_03725

Subsystem: mannitol degradation II